One subsystem of AGORA2 Helicobacter pylori Shi470, a genome-scale metabolic model of Helicobacter pylori Shi470, version 2.01: 4 reactions and 1 gene.
Reactions are grouped by the subsystem they have in other AGORA2 strains.

- Chloramphenicol + H+ + NADPH <=> H2O + NADP+ + Nitrosochloramphenicol in the cytoplasm. Chloramphenicol Microbiota nitroreduction, encoded by 512562.5.718.peg.
- 4 H+ [cytoplasm] + 0.5 O2 [cytoplasm] + Ubiquinol-8 [cytoplasm] => H2O [cytoplasm] + 4 H+ [periplasm] + Ubiquinone-8 [cytoplasm]. Cytochrome Cbb3 oxidase (Ubiquinol), periplasmatic, no gene assigned.
- Clonazepam + 3 H+ + 3 NADPH <=> 7-Aminoclonazepam + 2 H2O + 3 NADP+ in the cytoplasm. Clonazepam Microbiota nitroreduction, encoded by 512562.5.718.peg.
- 3 H+ + 3 NADPH + Nitrazepam, Benzalin, Neozepam <=> 7-Amino Nitrozepam + 2 H2O + 3 NADP+ in the cytoplasm. Nitrazepam Microbiota nitroreduction, encoded by 512562.5.718.peg.

Subsystem: Drug metabolism